Streptococcus_thermophilus_LMG18311 (SystemsBioinformatics/pub-data), a genome-scale metabolic model of Streptococcus thermophilus: subsystems with one or two reactions
The model file names no subsystems; reactions are grouped by the subsystem or pathway that their identifiers have in BiGG, VMH, KEGG or MetaCyc, so a group may be only a fragment of its pathway.

1. phosphoribosylpyrophosphate synthetase, EC 2.7.6.1
   alpha D Ribose 5 phosphate + ATP ⇌ 5 Phospho alpha D ribose 1 diphosphate + H + AMP  (cytosol)
   Genes: stu0023 or stu1460
2. urocanase, EC 4.2.1.49
   H2O + Urocanate → 4 Imidazolone 5 propanoate  (cytosol)
   Genes: stu1315
Subsystem: Histidine metabolism

1. enoyl CoA hydratase bacterial, EC 4.2.1.17
   H2O + 2 Methylprop 2 enoyl CoA + H ⇌ S 3 Hydroxyisobutyryl CoA  (cytosol)
   Genes: stu0380
Subsystem: Lipids

1. glycerate kinase, EC 2.7.1.31
   R Glycerate + ATP → ADP + H + 3 Phospho D glycerate  (cytosol)
   Genes: stu0633
Subsystem: Glyoxylate Metabolism

1. 6 pyruvoyltetrahydropterin synthase, EC 4.2.3.12
   2 Amino 4 hydroxy 6 erythro 1 2 3 trihydroxypropyl dihydropteridine triphosphate → Inorganic triphosphate + 6 Pyruvoyl 5 6 7 8 tetrahydropterin  (cytosol)
   Genes: stu0826
Subsystem: Tetrahydrobiopterin

1. dihydropteroate synthase
   2 Amino 4 hydroxy 6 hydroxymethyl 7 8 dihydropteridine diphosphate + 4 Aminobenzoate → Diphosphate + Dihydropteroate  (cytosol)
   Genes: stu1543
Subsystem: Tetrahydramethanopterin Biosynthesis

1. glycerol 3 phosphate dehydrogenase NAD, EC 1.1.1.8, 1.1.1.94
   sn Glycerol 3 phosphate + NAD+ ⇌ H + Dihydroxyacetone phosphate + Nicotinamide adenine dinucleotide reduced  (cytosol)
   Genes: stu1832
Subsystem: Glycerophospholipid metabolism

1. ribosylhomocysteinase
   H2O + S Ribosyl L homocysteine → D Ribose + L Homocysteine  (cytosol)
2. 5 methyltetrahydropteroyltriglutamate homocysteine S methyltransferase
   5 Methyltetrahydropteroyltri L glutamate + L Homocysteine → L Methionine + Tetrahydropteroyltri L glutamate  (cytosol)
   Genes: stu0785
Subsystem: Methionine and cysteine metabolism

1. UTP glucose 1 phosphate uridylyltransferase
   UTP + H + D Glucose 1 phosphate ⇌ Diphosphate + UDPglucose  (cytosol)
   Genes: stu1833
2. galactose 1 phosphate uridylyltransferase, EC 2.7.7.10, 2.7.7.64
   alpha D Galactose 1 phosphate + UTP + H ⇌ UDPgalactose + Diphosphate  (cytosol)
   Genes: stu1401
Subsystem: Galactose metabolism

1. dihydroneopterin aldolase
   2 Amino 4 hydroxy 6 D erythro 1 2 3 trihydroxypropyl 7 8 dihydropteridine → Glycolaldehyde + 2 Amino 4 hydroxy 6 hydroxymethyl 7 8 dihydropteridine  (cytosol)
   Genes: stu1541
Subsystem: Folate biosynthesis

1. ATP maintenance requirment, EC 3.6.1.15, 3.6.1.3, 3.6.1.5
   H2O + ATP → Phosphate + H + ADP  (cytosol)
Subsystem: Biomass and maintenance functions

1. glutamate dehydrogenase NADP, EC 1.4.1.13, 1.4.1.3, 1.4.1.4
   L Glutamate + NADP+ + H2O ⇌ Nicotinamide adenine dinucleotide phosphate reduced + Ammonium + 2 Oxoglutarate + H  (cytosol)
   Genes: stu0430
2. glutamine synthetase, EC 6.3.1.2
   L Glutamate + Ammonium + ATP → Phosphate + L Glutamine + ADP + H  (cytosol)
   Genes: stu1776
Subsystem: Glutamate metabolism

1. NAPRTase, EC 2.4.2.11
   5 Phospho alpha D ribose 1 diphosphate + H + Nicotinate → Diphosphate + Nicotinate D ribonucleotide  (cytosol)
   Genes: stu0226
Subsystem: Nicotinate and nicotinamide metabolism

1. dihydoorotic acid dehydrogenase NAD
   NAD+ + S Dihydroorotate ⇌ Orotate + H + Nicotinamide adenine dinucleotide reduced  (cytosol)
   Genes: stu0955 and stu0954
2. adenylate kinase Inorganic triphosphate, EC 2.7.4.3
   Inorganic triphosphate + AMP ⇌ Diphosphate + ADP  (cytosol)
   Genes: stu1913
Subsystem: Nucleotide Metabolism

1. phosphopantothenate cysteine ligase, EC 6.3.2.5
   CTP + L Cysteine + D 4 Phosphopantothenate → Phosphate + CDP + N R 4 Phosphopantothenoyl L cysteine + H  (cytosol)
   Genes: stu0789
Subsystem: Vitamins and Cofactor Biosynthesis

1. UDP sugar hydrolase, EC 3.6.1.54
   H2O + UDP 2 3 bis 3 hydroxytetradecanoyl glucosamine → 2 H + UMP + 2 3 Bis 3 hydroxytetradecanoyl beta D glucosaminyl 1 phosphate  (cytosol)
   Genes: stu0979
Subsystem: Lipopolysaccharide Biosynthesis / Recycling

1. L arginine transport via ABC system, EC 3.6.3.21
   L Arginine [extra_organism] + H2O [cytosol] + ATP [cytosol] → Phosphate [cytosol] + L Arginine [cytosol] + ADP [cytosol] + H [cytosol]
   Genes: stu1492 or stu1495 or stu1494
Subsystem: ATP-driven transport

1. isocitrate dehydrogenase NAD, EC 1.1.1.286, 1.1.1.41
   NAD+ + Isocitrate ⇌ CO2 + 2 Oxoglutarate + Nicotinamide adenine dinucleotide reduced  (cytosol)
Subsystem: Citrate cycle (TCA cycle)

1. Hydroxymethylglutaryl CoA synthase, EC 2.3.3.10
   H + Hydroxymethylglutaryl CoA + CoA ⇌ Acetyl CoA + Acetoacetyl CoA + H2O  (cytosol)
   Genes: stu0577
Subsystem: Cholesterol metabolism

1. nucleoside diphophate kinase ATPIDP, EC 2.7.4.6
   IDP + ATP ⇌ ADP + ITP  (cytosol)
   Genes: stu0906
Subsystem: Purine metabolism

1. NMN synthetase, EC 2.4.2.12
   5 Phospho alpha D ribose 1 diphosphate + Nicotinamide + H → Diphosphate + NMN  (cytosol)
   Genes: (stu0941 or stu1113) or stu1117
Subsystem: NAD Metabolism

1. b phosphoglucomutase, EC 5.4.2.6
   beta D glucose 6 phosphate ⇌ beta D Glucose 1 phosphate  (cytosol)
Subsystem: Carbohydrates and related molecules

1. uridine kinase ITPUridine, EC 2.7.1.48
   Uridine + ITP → IDP + UMP + H  (cytosol)
   Genes: stu1260
Subsystem: Pyrimidine metabolism

1. D sorbitol transport via PEPPyr PTS
   Phosphoenolpyruvate [cytosol] + D Sorbitol [extra_organism] → Pyruvate [cytosol] + D Sorbitol 6 phosphate [cytosol]
   Genes: stu1264 and stu1265
Subsystem: PEP-dependent transporter

1. 2 nitropropane dioxygenase, EC 1.13.11.32, 1.13.12.16
   O2 + 2 2 Nitropropane → 2 H + 2 Acetone + 2 Nitrite  (cytosol)
   Genes: stu0385
Subsystem: Nitrogen metabolism

1. lactoylglutathione lyase, EC 4.4.1.5
   Reduced glutathione + Methylglyoxal → R S Lactoylglutathione  (cytosol)
   Genes: stu1532
Subsystem: Methylglyoxal Metabolism

1. cellobiose transport via PEPPyr PTS
   Phosphoenolpyruvate [cytosol] + cellobiose [extra_organism] → Pyruvate [cytosol] + 6 Phospho beta D glucosyl 1 4 D glucose [cytosol]
   Genes: (stu1264 and stu1265) or (stu1264 and stu1265)
Subsystem: Transport, Inner Membrane

1. NADH oxidase H2O2 forming
   O2 + H + Nicotinamide adenine dinucleotide reduced → NAD+ + Hydrogen peroxide  (cytosol)
   Genes: stu1281
Subsystem: Respiration

1. phosphoribosylanthranilate isomerase, EC 5.3.1.24
   N 5 Phospho D ribosyl anthranilate ⇌ 1 2 Carboxyphenylamino 1 deoxy D ribulose 5 phosphate  (cytosol)
   Genes: stu1589
Subsystem: Phenylalanine, tyrosine and tryptophan biosynthesis

1. acetyl CoA carboxylase, EC 6.4.1.2
   Acetyl CoA + ATP + Bicarbonate → Phosphate + Malonyl CoA + ADP + H  (cytosol)
   Genes: (stu0391 and stu0393 and stu0392 and stu1173 and stu0389) or stu1173
Subsystem: Membrane Lipid Metabolism

1. thioredoxin reductase NADPH, EC 1.6.4.5, 1.8.1.9
   Nicotinamide adenine dinucleotide phosphate reduced + H + Oxidized thioredoxin → Reduced thioredoxin + NADP+  (cytosol)
   Genes: stu1650 or stu1417
Subsystem: Oxidative Phosphorylation

1. glutathione disulfide reductase
   2 Reduced glutathione + NADP+ ⇌ Nicotinamide adenine dinucleotide phosphate reduced + Oxidized glutathione + H  (cytosol)
   Genes: stu0408
Subsystem: Glutathione metabolism

1. pantetheine phosphate adenylyltransferase
   H + ATP + Pantetheine 4 phosphate ⇌ Diphosphate + Dephospho CoA  (cytosol)
   Genes: stu1648
Subsystem: COA SYNTHESIS

1. thiamine diphosphokinase, EC 2.7.6.2
   Thiamin + ATP → H + Thiamine diphosphate + AMP  (cytosol)
   Genes: stu1796
2. 4 amino 5 hydroxymethyl 2 methylpyrimidine synthetase
   H2O + 5 amino 1 5 phospho D ribosyl imidazole → Glycolaldehyde + Phosphate + 0.5 O2 + 4 Amino 5 hydroxymethyl 2 methylpyrimidine  (cytosol)
   Genes: stu0747
Subsystem: Thiamine metabolism

1. purine nucleoside phosphorylase nebularine, EC 2.4.2.1
   Phosphate + Nebularine + H ⇌ alpha D Ribose 1 phosphate + Purine  (cytosol)
   Genes: (stu0941 or stu1113) or stu1117
Subsystem: Nucleotides and nucleic acids

1. inorganic diphosphatase, EC 3.6.1.1
   H2O + Diphosphate → H + 2 Phosphate  (cytosol)
   Genes: stu0372
2. phosphoenolpyruvate carboxylase, EC 4.1.1.31
   CO2 + H2O + Phosphoenolpyruvate → Phosphate + H + Oxaloacetate  (cytosol)
   Genes: stu0718
Subsystem: Anaplerotic Reactions

1. carbonate dehydratase HCO3 equilibration reaction, EC 4.2.1.1
   H2O + CO2 ⇌ H + Bicarbonate  (cytosol)
   Genes: stu1658
Subsystem: Butanoate metabolism

1. acetolactate decarboxylase, EC 4.1.1.5
   S 2 Acetolactate + H → R Acetoin + CO2  (cytosol)
   Genes: stu0924
Subsystem: Carbohydrate Metabolism